Glycine, serine and threonine metabolism in an organism or community that the file does not name
Subsystem of bin17.mdl (vicru93/Community-scale-metabolic-modelling-in-AD), a genome-scale metabolic model of an organism or community that the file does not name. It holds 22 reactions and 70 genes.
The model file names no subsystems; reactions are grouped by the subsystem or pathway that their identifiers have in BiGG, VMH, KEGG or MetaCyc, so a group may be only a fragment of its pathway.

- ATP + L-Aspartate <-> ADP + 4-Phospho-L-aspartate in the cytosol. ATP:L-aspartate 4-phosphotransferase (EC 2.7.2.4), encoded by bin17.fa_assembly.RAST.CDS.382 and bin17.fa_assembly.RAST.CDS.382_mRNA. Rhea 23779; KEGG R00480; MetaNetX MNXR96085.
- NADPH + H+ + 4-Phospho-L-aspartate -> NADP + Phosphate + L-Aspartate4-semialdehyde in the cytosol. L-Aspartate-4-semialdehyde:NADP+ oxidoreductase (phosphorylating) (EC 1.2.1.11), no gene assigned. Rhea 24287; KEGG R02291; MetaNetX MNXR96039.
- ATP + Glycerate -> ADP + H+ + 3-Phosphoglycerate in the cytosol. ATP:(R)-glycerate 3-phosphotransferase (EC 2.7.1.31), encoded by bin17.fa_assembly.RAST.CDS.888 and bin17.fa_assembly.RAST.CDS.888_mRNA and bin17.fa_assembly.RAST.CDS.1674_mRNA and bin17.fa_assembly.RAST.CDS.1674. Rhea 23519, 23517; KEGG R01514; MetaNetX MNXR141891, MNXR100328.
- NAD + 3-Phosphoglycerate <-> NADH + H+ + 3-Phosphonooxypyruvate in the cytosol. 3-Phospho-D-glycerate:NAD+ 2-oxidoreductase (EC 1.1.1.95), encoded by bin17.fa_assembly.RAST.CDS.677_mRNA and bin17.fa_assembly.RAST.CDS.724 and bin17.fa_assembly.RAST.CDS.724_mRNA and bin17.fa_assembly.RAST.CDS.100 and bin17.fa_assembly.RAST.CDS.100_mRNA and bin17.fa_assembly.RAST.CDS.677 and bin17.fa_assembly.RAST.CDS.1174 and bin17.fa_assembly.RAST.CDS.1174_mRNA. Rhea 12644; KEGG R01513; MetaNetX MNXR132639, MNXR102527.
- H2O + O2 + Sarcosine -> H2O2 + Glycine + Formaldehyde in the cytosol. Sarcosine:oxygen oxidoreductase (demethylating) (EC 1.5.3.1), encoded by bin17.fa_assembly.RAST.CDS.269_mRNA and bin17.fa_assembly.RAST.CDS.269. Rhea 13316, 13314; KEGG R00610; MetaNetX MNXR104272.
- H2O + Glycine + 5-10-Methylenetetrahydrofolate <-> L-Serine + Tetrahydrofolate in the cytosol. 5,10-Methylenetetrahydrofolate:glycine hydroxymethyltransferase (EC 2.1.2.1), encoded by bin17.fa_assembly.RAST.CDS.2278 and bin17.fa_assembly.RAST.CDS.1515_mRNA and bin17.fa_assembly.RAST.CDS.1515 and bin17.fa_assembly.RAST.CDS.2278_mRNA. Rhea 15484; KEGG R00945; MetaNetX MNXR139018, MNXR141852.
- L-Serine -> NH3 + Pyruvate in the cytosol. L-serine ammonia-lyase (EC 4.3.1.17, 4.3.1.19), encoded by bin17.fa_assembly.RAST.CDS.447 and bin17.fa_assembly.RAST.CDS.1358_mRNA and bin17.fa_assembly.RAST.CDS.1358 and bin17.fa_assembly.RAST.CDS.447_mRNA and bin17.fa_assembly.RAST.CDS.448 and bin17.fa_assembly.RAST.CDS.448_mRNA. Rhea 19172, 19170; KEGG R00220; MetaNetX MNXR104339.
- Pyruvate + L-Serine <-> L-Alanine + Hydroxypyruvate in the cytosol. L-Serine:pyruvate aminotransferase (EC 2.6.1.51), encoded by bin17.fa_assembly.RAST.CDS.678_mRNA and bin17.fa_assembly.RAST.CDS.1547 and bin17.fa_assembly.RAST.CDS.1547_mRNA and bin17.fa_assembly.RAST.CDS.678. Rhea 22855; KEGG R00585; MetaNetX MNXR104504.
- L-Serine + Indoleglycerol phosphate -> H2O + L-Tryptophan + Glyceraldehyde3-phosphate in the cytosol. L-serine hydro-lyase [adding 1-C-(indol-3-yl)glycerol 3-phosphate; L-tryptophan and glyceraldehyde-3-phosphate-forming] (EC 4.2.1.20), encoded by bin17.fa_assembly.RAST.CDS.1392 and bin17.fa_assembly.RAST.CDS.1392_mRNA. Rhea 10535, 10533; KEGG R02722; MetaNetX MNXR104343.
- Tetrahydrofolate + S-Aminomethyldihydrolipoylprotein -> NH3 + 5-10-Methylenetetrahydrofolate + Dihydrolipolprotein in the cytosol. S-aminomethyldihydrolipoylprotein:(6S)-tetrahydrofolate aminomethyltransferase (ammonia-forming) (EC 2.1.2.10), encoded by bin17.fa_assembly.RAST.CDS.1411_mRNA and bin17.fa_assembly.RAST.CDS.1171_mRNA and bin17.fa_assembly.RAST.CDS.1411 and bin17.fa_assembly.RAST.CDS.1171. Rhea 16948; KEGG R04125; MetaNetX MNXR142211, MNXR139249.
- NAD + Dihydrolipolprotein <-> NADH + H+ + Lipoylprotein in the cytosol. dihydrolipoylprotein:NAD+ oxidoreductase (EC 1.8.1.4), encoded by bin17.fa_assembly.RAST.CDS.1321_mRNA and bin17.fa_assembly.RAST.CDS.37 and bin17.fa_assembly.RAST.CDS.1321 and bin17.fa_assembly.RAST.CDS.312 and bin17.fa_assembly.RAST.CDS.37_mRNA and bin17.fa_assembly.RAST.CDS.312_mRNA. KEGG R03815; MetaNetX MNXR100069.
- Glycine + H+ + Lipoylprotein -> CO2 + S-Aminomethyldihydrolipoylprotein in the cytosol. glycine:lipoylprotein oxidoreductase (decarboxylating and acceptor-aminomethylating) (EC 1.4.4.2), encoded by (bin17.fa_assembly.RAST.CDS.1359 and bin17.fa_assembly.RAST.CDS.1359_mRNA and bin17.fa_assembly.RAST.CDS.1169 and bin17.fa_assembly.RAST.CDS.1169_mRNA) or (bin17.fa_assembly.RAST.CDS.1360 and bin17.fa_assembly.RAST.CDS.1170 and bin17.fa_assembly.RAST.CDS.1170_mRNA and bin17.fa_assembly.RAST.CDS.1360_mRNA). KEGG R03425; MetaNetX MNXR100067.
- L-Threonine <-> Glycine + Acetaldehyde in the cytosol. L-threonine acetaldehyde-lyase (glycine-forming) (EC 4.1.2.5), encoded by bin17.fa_assembly.RAST.CDS.1017 and bin17.fa_assembly.RAST.CDS.1017_mRNA. Rhea 19628, 19626; KEGG R00751; MetaNetX MNXR104833.
- L-Allothreonine <-> Glycine + Acetaldehyde in the cytosol. L-Allothreonine acetaldehyde-lyase (EC 4.1.2.5, 4.1.2.49, 4.1.2.48), encoded by bin17.fa_assembly.RAST.CDS.1017 and bin17.fa_assembly.RAST.CDS.1017_mRNA. Rhea 26210, 26212; KEGG R06171; MetaNetX MNXR104834.
- Acetyl-CoA + Glycine -> CoA + L-2-Amino-acetoacetate in the cytosol. Acetyl-CoA:glycine C-acetyltransferase (EC 2.3.1.29), encoded by bin17.fa_assembly.RAST.CDS.2026 and bin17.fa_assembly.RAST.CDS.1799_mRNA and bin17.fa_assembly.RAST.CDS.841_mRNA and bin17.fa_assembly.RAST.CDS.2026_mRNA and bin17.fa_assembly.RAST.CDS.841 and bin17.fa_assembly.RAST.CDS.1799. Rhea 20739; KEGG R00371; MetaNetX MNXR100313.
- NAD + L-Threonine <-> NADH + H+ + L-2-Amino-acetoacetate in the cytosol. L-Threonine:NAD+ oxidoreductase (EC 1.1.1.103), encoded by bin17.fa_assembly.RAST.CDS.840 and bin17.fa_assembly.RAST.CDS.2025. Rhea 13162, 13164; KEGG R01465; MetaNetX MNXR103402.
- Glycine + H+ + Succinyl-CoA -> CoA + CO2 + 5-Aminolevulinate in the cytosol. Succinyl-CoA:glycine C-succinyl-transferase(decarboxylating) (EC 2.3.1.37), no gene assigned. Rhea 12922, 12924; KEGG R00830; MetaNetX MNXR95695.
- ATP + L-Homoserine -> ADP + H+ + O-Phospho-L-homoserine in the cytosol. ATP:L-homoserine O-phosphotransferase (EC 2.7.1.39), encoded by bin17.fa_assembly.RAST.CDS.121_mRNA and bin17.fa_assembly.RAST.CDS.121. Rhea 13988; KEGG R01771; MetaNetX MNXR100737.
- H2O + O-Phospho-L-homoserine -> Phosphate + L-Threonine in the cytosol. O-phospho-L-homoserine phosphate-lyase (adding water;L-threonine-forming) (EC 4.2.3.1, 4.2.99.2), encoded by bin17.fa_assembly.RAST.CDS.122_mRNA and bin17.fa_assembly.RAST.CDS.2182_mRNA and bin17.fa_assembly.RAST.CDS.122 and bin17.fa_assembly.RAST.CDS.2182. Rhea 10841, 10843; KEGG R01466; MetaNetX MNXR104846.
- L-Threonine -> NH3 + 2-Oxobutyrate in the cytosol. L-threonine ammonia-lyase (2-oxobutanoate-forming) (EC 4.3.1.19), no gene assigned. Rhea 22111, 22109; KEGG R00996; MetaNetX MNXR104714.
- D-Serine -> NH3 + Pyruvate in the cytosol. D-serine ammonia-lyase (EC 4.3.1.18), encoded by bin17.fa_assembly.RAST.CDS.591 and bin17.fa_assembly.RAST.CDS.591_mRNA. Rhea 13978, 13980; KEGG R00221; MetaNetX MNXR104338.
- NAD + Choline <-> NADH + H+ + Betaine aldehyde in the cytosol. choline dehydrogenase (EC 1.1.1.1), encoded by bin17.fa_assembly.RAST.CDS.1887 and bin17.fa_assembly.RAST.CDS.1887_mRNA. Rhea 33054, 33052; KEGG R08557; MetaNetX MNXR96697.